Inositol phosphate metabolism in Salmonella enterica subsp enterica serovar Enteritidis str CDC 2010K 0895
Subsystem of AGORA2 Salmonella enterica subsp enterica serovar Enteritidis str CDC 2010K 0895, a genome-scale metabolic model of Salmonella enterica subsp enterica serovar Enteritidis str CDC 2010K 0895, version 2.01. It holds 3 reactions and 1 gene.

- H2O + 1D-myo-inositol 1-phosphate(2-) -> myo-inositol + phosphate in the cytosol. Myo-Inositol 1-Phosphatase (EC 3.1.3.25), encoded by SEEE0895_RS42060.
- H2O + 1D-myo-inositol 3-phosphate(2-) -> myo-inositol + phosphate in the cytosol. Myo-Inositol 3-Phosphatase (EC 3.1.3.25), encoded by SEEE0895_RS42060.
- H2O + 1D-myo-inositol 4-phosphate(2-) -> myo-inositol + phosphate in the cytosol. Myo-Inositol 4-Phosphatase (EC 3.1.3.25), encoded by SEEE0895_RS42060.